iJN739 (federatedcloud/DouglasMetabolicModels): Arginine and Proline Metabolism
Organism: an organism or community that the file does not name
25 reactions and 36 genes.

1. glutamate 5 semialdehyde dehydrogenase, EC 1.2.1.41
   H + Nicotinamide adenine dinucleotide phosphate reduced + L Glutamate 5 phosphate → NADP+ + Phosphate + L Glutamate 5 semialdehyde  (cytoplasm)
   Genes: Pput_4686
   Evidence: PMID 18793442

2. L-glutamate 5-semialdehyde dehydratase, reversible
   L Glutamate 5 semialdehyde ⇌ H + H2O + 1 Pyrroline 5 carboxylate  (cytoplasm)
   Genes: none (spontaneous)

3. 1 pyrroline 5 carboxylate dehydrogenase, EC 1.2.1.88, 1.5.1.12
   2 H2O + NAD+ + 1 Pyrroline 5 carboxylate → H + Nicotinamide adenine dinucleotide reduced + L_Glutamate  (cytoplasm)
   Genes: Pput_4819
   Evidence: PMID 18793442

4. pyrroline 5 carboxylate reductase, EC 1.5.1.2
   2 H + Nicotinamide adenine dinucleotide phosphate reduced + 1 Pyrroline 5 carboxylate → NADP+ + L_Proline  (cytoplasm)
   Genes: Pput_4968
   Evidence: PMID 18793442

5. Proline dehydrogenase, EC 1.5.-.-, 1.5.99.8
   FAD + L_Proline → H + FADH2 + 1 Pyrroline 5 carboxylate  (cytoplasm)
   Genes: Pput_4819
   Evidence: PMID 18793442

6. Prolyl tRNA synthetase, EC 6.1.1.15
   ATP + L_Proline + tRNA Pro → AMP + Diphosphate + L Prolyl tRNA Pro  (cytoplasm)
   Genes: Pput_1234
   Evidence: PMID 18793442

7. Glycine betaine transport via ABC system periplasm
   ATP [cytoplasm] + H2O [cytoplasm] + Glycine_betaine [periplasm] → H [cytoplasm] + ADP [cytoplasm] + Phosphate [cytoplasm] + Glycine_betaine [cytoplasm]
   Genes: (Pput_0314 and Pput_0315 and Pput_0316) or (Pput_0898 and Pput_0899 or Pput_0901 and Pput_0900)
   Evidence: PMID 18793442

8. ornithine cyclodeaminase, EC 4.3.1.12
   Ornithine → Ammonium + L_Proline  (cytoplasm)
   Genes: Pput_2526 or Pput_2240
   Evidence: PMID 18793442

9. L proline transport via ABC system periplasm
   ATP [cytoplasm] + H2O [cytoplasm] + L_Proline [periplasm] → H [cytoplasm] + ADP [cytoplasm] + Phosphate [cytoplasm] + L_Proline [cytoplasm]
   Genes: (Pput_0314 and Pput_0315 and Pput_0316) or (Pput_2979 or ((Pput_4428 and Pput_4426 and Pput_4425 and Pput_4427) or (Pput_0898 and Pput_0899 or Pput_0901 and Pput_0900)))
   Evidence: PMID 18793442

10. L proline transport in via proton symport periplam
   H [periplasm] + L_Proline [periplasm] → H [cytoplasm] + L_Proline [cytoplasm]
   Genes: Pput_2777 or Pput_4905
   Evidence: PMID 18793442

11. NaProline L symporter periplasm
   Sodium [periplasm] + L_Proline [periplasm] → Sodium [cytoplasm] + L_Proline [cytoplasm]
   Genes: Pput_4818
   Evidence: PMID 18793442

12. Arginine Deiminase
   H2O + L_Arginine → Ammonium + L_Citrulline  (cytoplasm)
   Genes: Pput_1038
   Evidence: PMID 18793442

13. argininosuccinate synthase, EC 6.3.4.5
   ATP + L_Aspartate + L_Citrulline → H + AMP + Diphosphate + N omega L Arginino succinate  (cytoplasm)
   Genes: Pput_1129
   Evidence: PMID 18793442

14. argininosuccinate lyase, EC 4.3.2.1
   N omega L Arginino succinate ⇌ Fumarate + L_Arginine  (cytoplasm)
   Genes: Pput_0206
   Evidence: PMID 18793442

15. arginine decarboxylase, EC 4.1.1.19
   H + L_Arginine → CO2 + Agmatine  (cytoplasm)
   Genes: Pput_0606
   Evidence: PMID 18793442

16. Arginyl tRNA synthetase, EC 6.1.1.19
   ATP + L_Arginine + tRNA Arg → AMP + Diphosphate + L Arginyl tRNA Arg  (cytoplasm)
   Genes: Pput_4962
   Evidence: PMID 18793442

17. L Arginine pyruvate transaminase, EC 2.6.1.84
   Pyruvate + L_Arginine ⇌ L_Alanine + 2_Oxoarginine  (cytoplasm)
   Genes: Pput_2042
   Evidence: PMID 18793442

18. Oxoarginine decarboxylase, EC 4.1.1.75
   H + 2_Oxoarginine → CO2 + 4_Guanidinobutanal  (cytoplasm)
   Genes: Pput_4329
   Evidence: PMID 18793442

19. 4 Guanidinobutanoate, EC 1.2.1.54
   H2O + NAD+ + 4_Guanidinobutanal → 2 H + Nicotinamide adenine dinucleotide reduced + 4_Guanidinobutanoate  (cytoplasm)
   Genes: Pput_5188
   Evidence: PMID 18793442

20. 4 guanidinobutanoate amidinohydrolase, EC 3.5.3.7
   H2O + 4_Guanidinobutanoate → 4_Aminobutanoate + Urea  (cytoplasm)
   Genes: Pput_1388
   Evidence: PMID 18793442

21. Arginine succinyltransferase, EC 2.3.1.109
   Succinyl_CoA + L_Arginine → H + Coenzyme_A + N2 Succinyl L arginine  (cytoplasm)
   Genes: Pput_1436 and Pput_1435
   Evidence: PMID 18793442

22. Succinylarginine dihydrolase, EC 3.5.3.23
   2 H + 2 H2O + N2 Succinyl L arginine → CO2 + 2 Ammonium + N2 Succinyl L ornithine  (cytoplasm)
   Genes: Pput_1438
   Evidence: PMID 18793442

23. Succinylornithine transaminase, EC 2.6.1.81
   2_Oxoglutarate + N2 Succinyl L ornithine → L_Glutamate + N2 Succinyl L glutamate 5 semialdehyde  (cytoplasm)
   Genes: Pput_1434
   Evidence: PMID 18793442

24. Succinylglutamic semialdehyde dehydrogenase, EC 1.2.1.71
   H2O + NAD+ + N2 Succinyl L glutamate 5 semialdehyde → 2 H + Nicotinamide adenine dinucleotide reduced + N2 Succinyl L glutamate  (cytoplasm)
   Genes: Pput_1437
   Evidence: PMID 18793442

25. Succinylglutamate desuccinylase, EC 3.5.1.96
   H2O + N2 Succinyl L glutamate → Succinate + L_Glutamate  (cytoplasm)
   Genes: Pput_1440
   Evidence: PMID 18793442

Genes: Pput_1038, Pput_0606, Pput_0206, Pput_1129, Pput_4962, Pput_2042, Pput_1436, Pput_1435, Pput_4686, Pput_5188, Pput_0314, Pput_0315, Pput_0316, Pput_0898, Pput_0899, Pput_0901, Pput_0900, Pput_1388, Pput_4329, Pput_2526, Pput_2240, Pput_4819, Pput_4968, Pput_1234, Pput_2979, Pput_4428, Pput_4426, Pput_4425, Pput_4427, Pput_2777, Pput_4905, Pput_4818, Pput_1438, Pput_1440, Pput_1437, Pput_1434